148942.549 (emmamglass/PATHGENN), a genome-scale metabolic model of Streptococcus equi subsp. equi: subsystems with one or two reactions
The model file names no subsystems; reactions are grouped by the subsystem or pathway that their identifiers have in BiGG, VMH, KEGG or MetaCyc, so a group may be only a fragment of its pathway.
The model names genes by KEGG entries, such as lde:LDBND_1905. These are probably homologs, not this organism's own genes.

- FMNH2 + NAD <=> NADH + FMN + H+ in the cytosol. FMNH2:NAD+ oxidoreductase (EC 1.5.1.-, 1.5.1.29, 1.5.1.39), encoded by lde:LDBND_1905.
Subsystem: Butirosin and neomycin biosynthesis

- Demethylphosphinothricin + Acetyl-CoA <=> N-Adpt + CoA + H+ in the cytosol. acetyl-CoA:demethylphosphinothricin N-acetyltransferase (EC 2.3.1.-, 2.3.1.183), encoded by sals:SLNWT_4368.
Subsystem: Phosphonate and phosphinate metabolism

- Acetoacetyl-CoA + H2O + Acetyl-CoA => HMG-CoA + CoA + H+ in the cytosol. Hydroxymethylglutaryl Coa Synthase, Mitochondrial (EC 2.3.3.10, 4.1.3.5), encoded by seu:SEQ_1109.
- (R)-3-Hydroxybutanoate + NAD <=> NADH + H+ + Acetoacetate in the cytosol. 3-Hydroxybutanoate:Nad+ Oxidoreductase, Glyoxysome (EC 1.1.1.30), encoded by sez:Sez_1434.
Subsystem: Synthesis and degradation of ketone bodies

- L-Ascorbate + Protein N-pros-phosphohistidine <=> L-Ascorbate 6-phosphate + Protein histidine in the cytosol. rxn07486 (EC 2.7.1.69), encoded by seu:SEQ_0243 or seq:SZO_01110 or sez:Sez_0169 or seu:SEQ_0122 or seq:SZO_01460 or bcir:C2I06_15950 or pih:UB51_09680 or vpn:A21D_03954 or sez:Sez_0127.
- H2O + L-Ascorbate 6-phosphate <=> 3-keto-L-gulonate-6-phosphate in the cytosol. L-ascorbate 6-phosphate lactonase (EC 3.1.1.-), encoded by sez:Sez_0175.
Subsystem: Ascorbate and aldarate metabolism

- UDP-2,3-bis(3-hydroxytetradecanoyl)glucosamine + Lipid X <=> Lipid A disaccharide + UDP in the cytosol. Udp-2,3-Bis(3-Hydroxytetradecanoyl)Glucosamine:2,3-Bis-(3-Hydroxytetradecanoyl)-Alpha-D-Glucosaminyl-1-Phosphate 2,3-Bis(3-Hydroxytetradecanoyl)-Glucosaminyltransferase (EC 2.4.1.182), encoded by bacc:BRDCF_p905.
- KDO + CTP => CMP-KDO + PPi + H+ in the cytosol. CTP:3-deoxy-D-manno-octulosonate cytidylyltransferase (EC 2.7.7.38), encoded by lyj:FKV23_08795.
Subsystem: Lipopolysaccharide biosynthesis

- (4S,7R)-4-Isopropenyl-7-methyl-2-oxo-oxepanone + H2O => (3S)-6-Hydroxy-3-isopropenyl-heptanoate + H+ in the cytosol. 4-isopropenyl-7-methyloxepan-2-one lactonohydrolase (EC 3.1.1.83), encoded by sez:Sez_0446 or spz:M5005_Spy1069 or lmoi:VV02_08280.
Subsystem: Limonene and pinene degradation

- 2-Oxepanone + H2O => 6-Hydroxyhexanoate + H+ in the cytosol. epsilon-Caprolactone lactonohydrolase (EC 3.1.1.-, 3.1.1.17), encoded by sez:Sez_0446 or spz:M5005_Spy1069 or lmoi:VV02_08280.
- N-Cyclohexylformamide + H+ <=> Cyclohexyl isocyanide + H2O in the cytosol. N-cyclohexylformamide hydro-lyase (EC 4.2.1.103), encoded by atp:ATR_0560.
Subsystem: Caprolactam degradation

- 3-Hydroxypropanoyl-CoA <=> Acrylyl-CoA + H2O in the cytosol. 3-Hydroxypropionyl-CoA hydro-lyase (EC 4.2.1.116, 4.2.1.17), encoded by dex:HWD60_13890.
Subsystem: beta-Alanine metabolism

- 3-Hydroxybutanoyl-CoA <=> H2O + Crotonyl-CoA in the cytosol. Atech2 (EC 4.2.1.119, 4.2.1.17, 4.2.1.55), encoded by dex:HWD60_13890.
Subsystem: unsaturated, even numbered fatty acid beta-oxidation

- Glycerone + Phosphoenolpyruvate => Pyruvate + Glycerone-phosphate in the cytosol. Phosphoenolpyruvate:glycerone phosphotransferase (EC 2.7.1.121), encoded by mpro:BJP34_00205 or oan:Oant_4071 or cai:Caci_1098.
Subsystem: glycerol degradation V

- GM2 + H2O <=> GM3 + N-Acetyl-beta-D-galactosamine in the cytosol. N-Acetyl-D-galactosaminyl-(N-acetylneuraminyl)-D-galactosyl-D- glucosylceramide N-acetylhexosaminohydrolase (EC 3.2.1.52), encoded by smb:smi_1537 or fbe:FF125_09250.
Subsystem: Glycosphingolipid biosynthesis - ganglio series

- 15(S)-HPETE + 2 GSH => Oxidized glutathione + 15(S)-HETE + H2O in the cytosol. Glutathione: 15-HPETE oxidoreductase (EC 1.11.1.9), encoded by sez:Sez_0712.
- 5(S)-HPETE + 2 GSH => 5-HETE + H2O + Oxidized glutathione in the cytosol. Glutathione: 5-HPETE oxidoreductase (EC 1.11.1.9), encoded by sez:Sez_0712.
Subsystem: Arachidonic acid metabolism

- Aminofructose 6-phosphate + ribose-5-phosphate <=> Iminoerythrose 4-phosphate + Sedoheptulose7-phosphate in the cytosol. 1-deoxy-1-imino-D-erythrose 4-phosphate synthase (EC 2.2.1.1), encoded by apv:Apar_0129 or sez:Sez_1600 or sezo:SeseC_00135 or sezo:SeseC_00137.
Subsystem: Biosynthesis of ansamycins

- D-fructose-6-phosphate + Glyceraldehyde3-phosphate <=> D-Erythrose4-phosphate + D-Xylulose5-phosphate in the cytosol. Transketolase, Putative (EC 2.2.1.1), encoded by apv:Apar_0129 or sez:Sez_1600 or sezo:SeseC_00135 or sezo:SeseC_00137.
- Glycerone-phosphate + D-Erythrose4-phosphate <=> Sedoheptulose 1,7-bisphosphate in the cytosol. Sedoheptulose 1,7-Bisphosphate D-Glyceraldehyde-3-Phosphate-Lyase (EC 4.1.2.-, 4.1.2.13), encoded by sezo:SeseC_02318.
Subsystem: Carbon fixation in photosynthetic organisms

- Acrylamide + H2O => Acrylate + NH3 in the cytosol. Acrylamidase (EC 3.5.1.4), encoded by sezo:SeseC_01512 or lagg:B0E33_10030 or vei:Veis_0353.
- 3-Vinylcatechol + O2 => 2-Hydroxy-6-oxoocta-2,4,7-trienoate + H+ in the cytosol. rxn03704 (EC 1.13.11.2), encoded by too:C7K38_03785.
Subsystem: Styrene degradation

- Indole-3-acetamide + H2O => Indoleacetate + NH3 in the cytosol. Indole Acetamide Hydrolase (EC 3.5.1.4), encoded by sezo:SeseC_01512 or lagg:B0E33_10030 or vei:Veis_0353.
- Serotonin + Acetyl-CoA => N-Acetylserotonin + CoA + H+ in the cytosol. Acetyl-CoA:aralkylamine N-acetyltransferase (EC 2.3.1.87), encoded by ssur:ATE40_014685.
Subsystem: Tryptophan metabolism

- Glu-tRNA(Gln) + H2O + ATP + L-Glutamine <=> Gln-tRNA(Gln) + ADP + Phosphate + L-Glutamate + H+ in the cytosol. Glu-Trna(Gln):L-Glutamine Amido-Ligase(Adp-Forming) (EC 6.3.5.7), encoded by ert:EUR_22340 or seq:SZO_15880 or sezo:SeseC_00458 or sez:Sez_0390.
- Asn-tRNA(Asn) + ADP + Phosphate + L-Glutamate + 2 H+ <=> Asp-tRNA(Asn) + H2O + ATP + L-Glutamine in the cytosol. Asp-tRNA(Asn):L-glutamine amido-ligase (ADP-forming) (EC 6.3.5.6), encoded by ert:EUR_22340 or seq:SZO_15880 or sezo:SeseC_00458 or sez:Sez_0390.
Subsystem: Aminoacyl-tRNA biosynthesis

- Molybdate + 5'-O-{[({[(5aR,8R,9aR)-2-amino-4-oxo-6-sulfanyl-7-sulfido-3,5,5a,8,9a,10-hexahydro-4H-pyrano[3,2-g]pteridin-8-yl]methoxy}phosphinato)oxy]phosphinato}adenosine + H+ <=> Mo-molybdopterin + H2O + AMP in the cytosol. Adenylyl-Molybdopterin:Molybdate Molybdate Transferase (Amp-Forming) (EC 2.10.1.1), encoded by iva:Isova_2221 or aai:AARI_04680.
Subsystem: molybdenum cofactor biosynthesis

- (2-Naphthyl)methanol + NAD <=> 2-Naphthaldehyde + NADH + H+ in the cytosol. Alcohol:Nad+ Oxidoreductase (EC 1.1.1.1), encoded by sez:Sez_0046 or sez:Sez_0043 or std:SPPN_10495.
- 1-Naphthalenemethanol + NAD <=> 1-Naphthaldehyde + NADH + H+ in the cytosol. 1-Hydroxymethylnaphthalene:Nad+ Oxidoreductase (EC 1.1.1.1), encoded by sez:Sez_0046 or sez:Sez_0043 or std:SPPN_10495.
Subsystem: Naphthalene degradation

- 3,4-Dihydroxymandelaldehyde + NADH + H+ <=> 3,4-Dihydroxyphenylethyleneglycol + NAD in the cytosol. 3,4-Dihydroxyphenylglycolaldehyde Reductase (EC 1.1.1.1), encoded by sez:Sez_0046 or sez:Sez_0043 or std:SPPN_10495.
- 2 p-hydroxyphenylpyruvate + O2 => 2 4-Hydroxyphenylacetate + 2 CO2 in the cytosol. 4-Hydroxyphenylpyruvate:oxygen oxidoreductase (decarboxylating) (EC 1.2.3.13), no gene assigned.
Subsystem: Tyrosine metabolism

- Retinol + NAD <=> Retinal + NADH + H+ in the cytosol. Retinol Dehydrogenase (EC 1.1.1.1, 1.1.1.105), encoded by sez:Sez_0046 or fli:Fleli_1101 or std:SPPN_10495.
Subsystem: Retinol metabolism

- 3-Ketolactose + H2O <=> 3-Keto-beta-D-galactose + beta-D-Glucose in the cytosol. 3-Ketolactose Hydrolase (EC 3.2.1.23), encoded by cchv:BTM20_11375 or seq:SZO_04600.
Subsystem: lactose degradation II

- GDP-mannose + Dolichyl phosphate + H+ <=> Dolichyl phosphate D-mannose + GDP in the cytosol. GDPmannose:dolichyl-phosphate O-beta-D-mannosyltransferase (EC 2.4.1.83), encoded by mag:amb1082 or pkc:PKB_0227 or cii:CIMIT_06275.
Subsystem: N-Glycan biosynthesis

- ATP + Acetate <=> Acetylphosphate + ADP in the cytosol. Acetate Kinase (Ec:2.7.2.1) (EC 2.7.2.15), encoded by achr:C2U31_11105 or sez:Sez_0124.
- Phosphate + Acetyl-CoA <=> CoA + Acetylphosphate in the cytosol. Acetyl-Coa:Phosphate Acetyltransferase (EC 2.3.1.8), encoded by seq:SZO_09240.
Subsystem: Taurine and hypotaurine metabolism

- 3-Oxostearoyl-CoA + NADPH + H+ <=> 3-Hydroxystearoyl-CoA + NADP in the cytosol. rxn07573 (EC 1.1.1.-), encoded by sez:Sez_1478 or seu:SEQ_0482.
Subsystem: Biosynthesis of unsaturated fatty acids

- H2O + (R)-Prunasin <=> Mandelonitrile + ALPHA-D-GLUCOSE in the cytosol. (R)-Prunasin beta-D-glucohydrolase (EC 3.2.1.118), encoded by noa:BKM31_32915.
- (R)-Prunasin + ALPHA-D-GLUCOSE <=> (R)-Amygdalin + H2O in the cytosol. amygdalin beta-glucosidase (EC 3.2.1.117), encoded by noa:BKM31_32915.
Subsystem: Cyanoamino acid metabolism

- beta-D-Glucosyl-2-coumarinate + H2O <=> 2-Coumarinate + beta-D-Glucose in the cytosol. Beta-D-Glucosyl-2-Coumarinate Glucohydrolase (EC 3.2.1.21), encoded by noa:BKM31_32915.
- 5-Hydroxyferuloyl-CoA + S-Adenosyl-L-methionine <=> Sinapoyl-CoA + S-Adenosyl-homocysteine + H+ in the cytosol. S-Adenosyl-L-Methionine:Caffeoyl-Coa 3-O-Methyltransferase (EC 2.1.1.104), encoded by bsto:C0V70_03435.
Subsystem: Phenylpropanoid biosynthesis

- ATP + Pyruvate + H2CO3 => ADP + Phosphate + Oxaloacetate + H+ in the cytosol. Pyruvic Carboxylase (EC 6.4.1.1), encoded by emt:CPZ25_016565.
Subsystem: Citrate cycle (TCA cycle)

- NAD + CoA + Pyruvate <=> NADH + CO2 + Acetyl-CoA in the cytosol. Pyruvate Dehydrogenase (EC 1.2.1.-, 1.2.1.M10, 1.2.4.1), encoded by seq:SZO_07400 or sequ:Q426_03010 or sezo:SeseC_01576 or seu:SEQ_1404.
Subsystem: pyruvate fermentation to acetate and lactate I

- H+ + H2CO3 <=> H2O + CO2 in the cytosol. Carbonic acid hydro-lyase (EC 4.2.1.1), encoded by sezo:SeseC_00266.
Subsystem: cyanate degradation

- Luteolin 7-O-[beta-D-glucuronosyl-(1->2)-beta-D-glucuronide]-4'-O-beta-D- glucuronide + H2O <=> Luteolin 7-O-beta-D-diglucuronide + beta-D-Glucuronic acid in the cytosol. beta-D-glucuronoside glucuronosohydrolase (EC 3.2.1.31), encoded by sez:Sez_0686.
Subsystem: Flavone and flavonol biosynthesis

- Cephalosporin C + H2O <=> Deacetylcephalosporin C + Acetate + H+ in the cytosol. Cephalosporin-C acetylhdrolase (EC 3.1.1.41), encoded by sez:Sez_0253.
Subsystem: Penicillin and cephalosporin biosynthesis

- Pyruvate + L-Valine <=> L-Alanine + 3-Methyl-2-oxobutanoate in the cytosol. Valine--Pyruvate Aminotransferase (EC 2.6.1.66), encoded by seq:SZO_15930.
Subsystem: Valine, leucine and isoleucine biosynthesis

- (R)-Lipoic acid + ATP => PPi + Lipoyl-AMP in the cytosol. ATP:lipoate adenylyltransferase (EC 2.7.7.63), encoded by sez:Sez_1217.
- Lipoyl-AMP + Apoprotein <=> Protein N6-(lipoyl)lysine + AMP + 2 H+ in the cytosol. rxn07585 (EC 2.7.7.63), encoded by sez:Sez_1217.
Subsystem: Lipoic acid metabolism

- Ribose <=> beta-D-Ribofuranose in the cytosol. D-Ribose Pyranase (EC 5.-.-.-, 5.4.99.-, 5.4.99.62), encoded by sez:Sez_0470.
Subsystem: ribose phosphorylation

- Butanal + NAD + CoA <=> NADH + H+ + Butyryl-CoA in the cytosol. butanal dehydrogenase (EC 1.2.1.10, 1.2.1.57, 1.2.1.87), encoded by sez:Sez_0043.
- Acetate + Butyryl-CoA <=> Butyrate + Acetyl-CoA in the cytosol. Butanoyl-CoA:acetate CoA-transferase (EC 2.8.3.8), encoded by seq:SZO_05200 or sez:Sez_1435.
Subsystem: Butanoate metabolism

- UDP-N-acetylglucosamine + Undecaprenylphosphate <=> Undecaprenyl diphospho N-acetyl-glucosamine + UMP in the cytosol. Udp-N-Acetyl-D-Glucosamine:Undecaprenyl-Phosphate N-Acetyl-D-Glucosamine Phosphotransferase (EC 2.7.8.33), encoded by seu:SEQ_1931.
Subsystem: enterobacterial common antigen biosynthesis

- ATP + Dephospho-CoA <=> 2'-(5''-triphosphoribosyl)-3'-dephospho-CoA + Adenine in the cytosol. Atp:3'-Dephospho-Coa 5-Triphosphoribosyltransferase (EC 2.4.2.52, 2.7.8.25), encoded by seu:SEQ_1208 or bhan:CGC63_11360 or auh:AWM75_07060.
Subsystem: citrate lyase activation

- Acetoacetate + Butyryl-CoA <=> Butyrate + Acetoacetyl-CoA in the cytosol. Butanoyl-CoA:acetoacetate CoA-transferase (EC 2.8.3.9), encoded by seq:SZO_05200 or sez:Sez_1435.
Subsystem: Lysine degradation

- O-Acetyl-L-serine + Selenide <=> Selenocysteine + Acetate in the cytosol. O3-Acetyl-L-serine acetate-lyase (adding hydrogen sulfide) (EC 2.5.1.47), encoded by sezo:SeseC_02074.
Subsystem: superpathway of seleno-compound metabolism

- NAD + CoA + 2-Oxoglutarate <=> Succinyl-CoA + NADH + CO2 in the cytosol. 2-Oxoglutarate dehydrogenase complex (EC 1.2.1.M9, 1.2.4.2, 1.8.1.4), encoded by sezo:SeseC_01576.
Subsystem: superpathway of cytosolic glycolysis (plants), pyruvate dehydrogenase and TCA cycle

- Estrone 3-sulfate + H2O => Estrone + Sulfate + H+ in the cytosol. Estrone 3-sulfate sulfohydrolase (EC 3.1.6.1, 3.1.6.2), encoded by vir:X953_15095.
Subsystem: Steroid hormone biosynthesis

- Isopentenyldiphosphate + Farnesyldiphosphate => trans,trans,cis-Geranylgeranyl diphosphate + PPi + H+ in the cytosol. Farnesyl Diphosphate:Isopentenyl Diphosphate Farnesyl Cistransferase (EC 2.5.1.-), no gene assigned.
Subsystem: rubber biosynthesis

- 3 NADH-P-OR-NOP + 4 H+ + Nitrite <=> 3 NAD(P)+ + 2 H2O + NH3 in the cytosol. Nitrite reductase (NAD(P)H) (EC 1.7.1.4), no gene assigned.
Subsystem: nitrate reduction V (assimilatory)

- 6 Oxidized-ferredoxins + 3 H2O + H2S <=> 6 Reduced-ferredoxins + 6 H+ + Sulfite in the cytosol. SULFITE-REDUCTASE-FERREDOXIN-RXN (EC 1.8.7.1), no gene assigned.
Subsystem: assimilatory sulfate reduction II

- NAD + 2-Oxoadipate <=> (3E)-2-oxohex-3-enedioate + NADH + H+ in the cytosol. rxn44063_c, no gene assigned.
Subsystem: 2-amino-3-carboxymuconate semialdehyde degradation to glutaryl-CoA

- Nitrite [extracellular] + Nitrate [extracellular] <=> Nitrite [cytosol] + Nitrate [cytosol]. Trans-Rxn0-239.Cp, no gene assigned.
Subsystem: nitrate reduction I (denitrification)

- Pyruvate + L-Aspartate4-semialdehyde => Dihydrodipicolinate + 2 H2O + H+ in the cytosol. L-Aspartate-4-Semialdehyde Hydro-Lyase (Adding Pyruvate And Cyclizing) (EC 4.2.1.52), no gene assigned.
Subsystem: L-lysine biosynthesis I

- Isobutyryl-CoA + 9 NADPH + 8 H+ + 2 Malonyl-acyl-carrierprotein- <=> (E)-8-methyl-6-nonenoate + 5 H2O + 9 NADP + CoA + 2 ACP in the cytosol. rxn41088_c, no gene assigned.
- 3 H2O + H+ + Isobutyryl-CoA + 2 Malonyl-acyl-carrierprotein- <=> 4 O2 + CoA + 2 ACP + (E)-8-methyl-6-nonenoate in the cytosol. RXN-8926, no gene assigned.
Subsystem: capsaicin biosynthesis

- 2 NO <=> O2 + N2 in the cytosol. R09996, no gene assigned.
Subsystem: nitrite-dependent anaerobic methane oxidation

- 3 H+ + H2S + L-Aspartate4-semialdehyde + 2 Reduced-ferredoxins <=> H2O + Homocysteine + 2 Oxidized-ferredoxins in the cytosol. rxn41427_c (EC 2.8.1.m), no gene assigned.
Subsystem: L-methionine biosynthesis IV (archaea)

- 2 Fe2+ [extracellular] <=> 2 Fe2+ [cytosol]. RXN-9458.ce, no gene assigned.
Subsystem: iron reduction and absorption

- Undecaprenyl diphospho N-acetyl-glucosamine + UDP-N-acetyl-D-mannosamine <=> N-Acetyl-beta-D-mannosaminyl-1,4-N-acetyl-D- glucosaminyldiphosphoundecaprenol + UDP in the cytosol. Udp-N-Acetyl-D-Mannosamine:N-Acetyl-Beta-D-Glucosaminyldiphosphoundecaprenol Beta-1,4-N-Acetylmannosaminyltransferase (EC 2.4.1.187), no gene assigned.
Subsystem: poly(ribitol phosphate) wall teichoic acid biosynthesis I (B. subtilis)

- p-Aminophenol + H2O + H+ <=> NH3 + Quinol in the cytosol. benzene-1,4-diol synthase (EC 3.5.4.-), no gene assigned.
Subsystem: 4-aminophenol degradation

- 4-Hydroxyphenylacetate + H2O <=> Acetate + Quinol in the cytosol. 4-Hydroxyphenylacetate Hydrolase (EC 3.1.1.-, 3.1.1.2), no gene assigned.
Subsystem: Bisphenol degradation

- H2O + NAD + L-Lysine <=> Allysine + NADH + NH3 + H+ in the cytosol. L-Lysine:NAD+ 6-oxidoreductase (deaminating) (EC 1.4.1.18), no gene assigned.
Subsystem: Tropane, piperidine and pyridine alkaloid biosynthesis

- H2O + ATP + 7 H+ + N2 + 6 Reduced-flavodoxins <=> ADP + Phosphate + 2 NH3 + 6 Oxidized-flavodoxins in the cytosol. Reduced Flavodoxin:Dinitrogen Oxidoreductase (Atp-Hydrolysing) (EC 1.19.6.1), no gene assigned.
Subsystem: nitrogen fixation II (flavodoxin)

- H2O + Allysine + NAD(P)+ <=> 2 H+ + L-2-Aminoadipate + NADH-P-OR-NOP in the cytosol. L-Alpha-Aminoadipate Delta-Semialdehyde:Nad+ Oxidoreductase (EC 1.2.1.31), no gene assigned.
Subsystem: L-lysine degradation XI (mammalian)

- L-Phenylalanine => NH3 + (E)-Cinnamate in the cytosol. Phenylalanine Ammonia-Lyase (EC 4.3.1.24, 4.3.1.25, 4.3.1.5), no gene assigned.
Subsystem: suberin monomers biosynthesis

- NAD + 2 H2 + 2 Oxidized-ferredoxins <=> NADH + 3 H+ + 2 Reduced-ferredoxins in the cytosol. bifurcating [FeFe] hydrogenase (EC 1.12.1.4), no gene assigned.
Subsystem: hydrogen production I

- 2 N5-formyl-N5-hydroxy-L-ornithine + 11 ATP + L-Glutamate + L-Lysine + L-Arginine + 2 L-Serine + L-Tyrosine + 2 L-Threonine + L-2,4-Diaminobutyrate <=> ferribactin + H2O + 11 PPi + 11 AMP + 22 H+ in the cytosol. rxn42091_c, no gene assigned.
- 2 N5-formyl-N5-hydroxy-L-ornithine + L-Glutamate + L-Lysine + L-Arginine + 2 L-Serine + L-Tyrosine + 2 L-Threonine + L-2,4-Diaminobutyrate <=> ferribactin + 12 H2O in the cytosol. RXN-11126, no gene assigned.
Subsystem: pyoverdine I biosynthesis